AalgeraePRA109 (maureencarey/paradigm): Glycerolipid metabolism
Organism: an organism or community that the file does not name
51 reactions and 5 genes.
The model file names no subsystems; reactions are grouped by the subsystem or pathway that their identifiers have in BiGG, VMH, KEGG or MetaCyc, so a group may be only a fragment of its pathway.

1. Alcohol dehydrogenase  glycerol  NADP (ALCD19y), EC 1.1.1.2, 1.1.1.72, 1.1.1.21, 1.1.1.372
   D-Glyceraldehyde + H+ + NADPH -> Glycerol + NADP+  (cytosol)
   Genes: H311_01597-t26_1-p1 or H311_03830-t26_1-p1

2. Glycerol dehydrogenase  NADP dependent (GLYCDy), EC 1.1.1.156
   Glycerol + NADP+ -> Dihydroxyacetone + H+ + NADPH  (cytosol)
   Genes: H311_01597-t26_1-p1

3. Acyl-CoA: diacylglycerol acyltransferase (18:4(5Z,9Z,12Z,15Z)) (ACOADAGAT1801819Z1845Z9Z12Z15Z)
   1,2-Diacyl-sn-glycerol (1-octadecanoyl,2-(9Z)-octadecenoyl, 18:0/18:1(9Z)) + Coniferonyl-coa -> CoA + Triacylglycerol (18:0/18:1(9Z)/18:4(5Z,9Z,12Z,15Z))  (cytosol)
   Genes: H311_03137-t26_1-p1

4. Acyl-CoA: diacylglycerol acyltransferase (16:0) (ACOADAGAT18111Z18111Z160)
   1,2-Diacyl-sn-glycerol (1,2-di-(11Z)-octadecenoyl, 18:1(11Z)/18:1(11Z)) + Palmitoyl-CoA (n-C16:0CoA) -> CoA + Triacylglycerol (18:1(11Z)/18:1(11Z)/16:0)  (cytosol)
   Genes: H311_03137-t26_1-p1

5. Acyl-CoA: diacylglycerol acyltransferase (18:4(5Z,9Z,12Z,15Z)) (ACOADAGAT18111Z1819Z1845Z9Z12Z15Z)
   1,2-Diacyl-sn-glycerol (1-(11Z)-octadecenoyl,2-(9Z)-octadecenoyl, 18:1(11Z)/18:1(9Z)) + Coniferonyl-coa -> CoA + Triacylglycerol (18:1(11Z)/18:1(9Z)/18:4(5Z,9Z,12Z,15Z))  (cytosol)
   Genes: H311_03137-t26_1-p1

6. Acyl-CoA: diacylglycerol acyltransferase (18:4(5Z,9Z,12Z,15Z)) (ACOADAGAT1819Z18111Z1845Z9Z12Z15Z)
   1,2-Diacyl-sn-glycerol (1-(9Z)-octadecenoyl,2-(11Z)-octadecenoyl, 18:1(9Z)/18:1(11Z)) + Coniferonyl-coa -> CoA + Triacylglycerol (18:1(9Z)/18:1(11Z)/18:4(5Z,9Z,12Z,15Z))  (cytosol)
   Genes: H311_03137-t26_1-p1

7. Long-chain acyl-CoA synthetase (18:1(11Z)) (FACOAL18111Z)
   ATP + CoA + Octadecenoate (n-C18:1) -> AMP + (11Z)-octadecenoyl-coa + Diphosphate  (cytosol)
   Genes: H311_03069-t26_1-p1

8. Acyl-CoA: diacylglycerol acyltransferase (18:1(11Z)) (ACOADAGAT16018111Z18111Z)
   1,2-Diacyl-sn-glycerol (1-hexadecanoyl,2-(11Z)-octadecenoyl, 16:0/18:1(11Z)) + (11Z)-octadecenoyl-coa -> CoA + Triacylglycerol (16:0/18:1(11Z)/18:1(11Z))  (cytosol)
   Genes: H311_03137-t26_1-p1

9. Acyl-CoA: diacylglycerol acyltransferase (18:1(11Z)) (ACOADAGAT1801819Z18111Z)
   1,2-Diacyl-sn-glycerol (1-octadecanoyl,2-(9Z)-octadecenoyl, 18:0/18:1(9Z)) + (11Z)-octadecenoyl-coa -> CoA + Triacylglycerol (18:0/18:1(9Z)/18:1(11Z))  (cytosol)
   Genes: H311_03137-t26_1-p1

10. Acyl-CoA: diacylglycerol acyltransferase (18:1(11Z)) (ACOADAGAT18111Z1819Z18111Z)
   1,2-Diacyl-sn-glycerol (1-(11Z)-octadecenoyl,2-(9Z)-octadecenoyl, 18:1(11Z)/18:1(9Z)) + (11Z)-octadecenoyl-coa -> CoA + Triacylglycerol (18:1(11Z)/18:1(9Z)/18:1(11Z))  (cytosol)
   Genes: H311_03137-t26_1-p1

11. Acyl-CoA: diacylglycerol acyltransferase (18:1(11Z)) (ACOADAGAT1819Z1819Z18111Z)
   1,2-Diacyl-sn-glycerol (1,2-di-(9Z)-octadecenoyl, 18:1(9Z)/18:1(9Z)) + (11Z)-octadecenoyl-coa -> CoA + Triacylglycerol (18:1(9Z)/18:1(9Z)/18:1(11Z))  (cytosol)
   Genes: H311_03137-t26_1-p1

12. Acyl-CoA: diacylglycerol acyltransferase (18:1(11Z)) (ACOADAGAT1601819Z18111Z)
   1,2-Diacyl-sn-glycerol (1-hexadecanoyl,2-(9Z)-octadecenoyl, 16:0/18:1(9Z)) + (11Z)-octadecenoyl-coa -> CoA + Triacylglycerol (16:0/18:1(9Z)/18:1(11Z))  (cytosol)
   Genes: H311_03137-t26_1-p1

13. Glycerol-3-phosphate: acyl-coa acyltransferase (18:1(11Z)) (G3PAT181_1)
   Glycerol 3-phosphate + (11Z)-octadecenoyl-coa -> 1-octadec-11-enoyl-sn-glycerol 3-phosphate + CoA  (cytosol)
   Genes: H311_04755-t26_1-p1

14. Acyl-CoA: diacylglycerol acyltransferase (18:1(11Z)) (ACOADAGAT18111Z18111Z18111Z)
   1,2-Diacyl-sn-glycerol (1,2-di-(11Z)-octadecenoyl, 18:1(11Z)/18:1(11Z)) + (11Z)-octadecenoyl-coa -> CoA + Triacylglycerol (18:1(11Z)/18:1(11Z)/18:1(11Z))  (cytosol)
   Genes: H311_03137-t26_1-p1

15. Acyl-CoA: diacylglycerol acyltransferase (18:1(11Z)) (ACOADAGAT1819Z18111Z18111Z)
   1,2-Diacyl-sn-glycerol (1-(9Z)-octadecenoyl,2-(11Z)-octadecenoyl, 18:1(9Z)/18:1(11Z)) + (11Z)-octadecenoyl-coa -> CoA + Triacylglycerol (18:1(9Z)/18:1(11Z)/18:1(11Z))  (cytosol)
   Genes: H311_03137-t26_1-p1

16. Acyl-CoA: diacylglycerol acyltransferase (18:3(5Z,9Z,12Z)) (ACOADAGAT16018111Z1835Z9Z12Z)
   1,2-Diacyl-sn-glycerol (1-hexadecanoyl,2-(11Z)-octadecenoyl, 16:0/18:1(11Z)) + Pinolenyl-coa -> CoA + Triacylglycerol (16:0/18:1(11Z)/18:3(5Z,9Z,12Z))  (cytosol)
   Genes: H311_03137-t26_1-p1

17. Acyl-CoA: diacylglycerol acyltransferase (18:3(5Z,9Z,12Z)) (ACOADAGAT1601819Z1835Z9Z12Z)
   1,2-Diacyl-sn-glycerol (1-hexadecanoyl,2-(9Z)-octadecenoyl, 16:0/18:1(9Z)) + Pinolenyl-coa -> CoA + Triacylglycerol (16:0/18:1(9Z)/18:3(5Z,9Z,12Z))  (cytosol)
   Genes: H311_03137-t26_1-p1

18. Acyl-CoA: diacylglycerol acyltransferase (18:3(5Z,9Z,12Z)) (ACOADAGAT18111Z1819Z1835Z9Z12Z)
   1,2-Diacyl-sn-glycerol (1-(11Z)-octadecenoyl,2-(9Z)-octadecenoyl, 18:1(11Z)/18:1(9Z)) + Pinolenyl-coa -> CoA + Triacylglycerol (18:1(11Z)/18:1(9Z)/18:3(5Z,9Z,12Z))  (cytosol)
   Genes: H311_03137-t26_1-p1

19. Glycerol-3-phosphate: acyl-coa acyltransferase (16:0) (G3PAT160_1), EC 2.3.1.15
   Glycerol 3-phosphate + Palmitoyl-CoA (n-C16:0CoA) -> 1-hexadecanoyl-sn-glycerol 3-phosphate + CoA  (cytosol)
   Genes: H311_04755-t26_1-p1

20. Acyl-CoA: diacylglycerol acyltransferase (18:4(5Z,9Z,12Z,15Z)) (ACOADAGAT16018111Z1845Z9Z12Z15Z)
   1,2-Diacyl-sn-glycerol (1-hexadecanoyl,2-(11Z)-octadecenoyl, 16:0/18:1(11Z)) + Coniferonyl-coa -> CoA + Triacylglycerol (16:0/18:1(11Z)/18:4(5Z,9Z,12Z,15Z))  (cytosol)
   Genes: H311_03137-t26_1-p1

21. Acyl-CoA: diacylglycerol acyltransferase (18:4(5Z,9Z,12Z,15Z)) (ACOADAGAT1601819Z1845Z9Z12Z15Z)
   1,2-Diacyl-sn-glycerol (1-hexadecanoyl,2-(9Z)-octadecenoyl, 16:0/18:1(9Z)) + Coniferonyl-coa -> CoA + Triacylglycerol (16:0/18:1(9Z)/18:4(5Z,9Z,12Z,15Z))  (cytosol)
   Genes: H311_03137-t26_1-p1

22. Acyl-CoA: diacylglycerol acyltransferase (16:0) (ACOADAGAT1801819Z160)
   1,2-Diacyl-sn-glycerol (1-octadecanoyl,2-(9Z)-octadecenoyl, 18:0/18:1(9Z)) + Palmitoyl-CoA (n-C16:0CoA) -> CoA + Triacylglycerol (18:0/18:1(9Z)/16:0)  (cytosol)
   Genes: H311_03137-t26_1-p1

23. Acyl-CoA: diacylglycerol acyltransferase (18:3(5Z,9Z,12Z)) (ACOADAGAT1801819Z1835Z9Z12Z)
   1,2-Diacyl-sn-glycerol (1-octadecanoyl,2-(9Z)-octadecenoyl, 18:0/18:1(9Z)) + Pinolenyl-coa -> CoA + Triacylglycerol (18:0/18:1(9Z)/18:3(5Z,9Z,12Z))  (cytosol)
   Genes: H311_03137-t26_1-p1

24. Acyl-CoA: diacylglycerol acyltransferase (18:4(5Z,9Z,12Z,15Z)) (ACOADAGAT18111Z18111Z1845Z9Z12Z15Z)
   1,2-Diacyl-sn-glycerol (1,2-di-(11Z)-octadecenoyl, 18:1(11Z)/18:1(11Z)) + Coniferonyl-coa -> CoA + Triacylglycerol (18:1(11Z)/18:1(11Z)/18:4(5Z,9Z,12Z,15Z))  (cytosol)
   Genes: H311_03137-t26_1-p1

25. Acyl-CoA: diacylglycerol acyltransferase (16:0) (ACOADAGAT18111Z1819Z160)
   1,2-Diacyl-sn-glycerol (1-(11Z)-octadecenoyl,2-(9Z)-octadecenoyl, 18:1(11Z)/18:1(9Z)) + Palmitoyl-CoA (n-C16:0CoA) -> CoA + Triacylglycerol (18:1(11Z)/18:1(9Z)/16:0)  (cytosol)
   Genes: H311_03137-t26_1-p1

26. Acyl-CoA: diacylglycerol acyltransferase (18:3(5Z,9Z,12Z)) (ACOADAGAT1819Z18111Z1835Z9Z12Z)
   1,2-Diacyl-sn-glycerol (1-(9Z)-octadecenoyl,2-(11Z)-octadecenoyl, 18:1(9Z)/18:1(11Z)) + Pinolenyl-coa -> CoA + Triacylglycerol (18:1(9Z)/18:1(11Z)/18:3(5Z,9Z,12Z))  (cytosol)
   Genes: H311_03137-t26_1-p1

27. Acyl-CoA: diacylglycerol acyltransferase (18:3(5Z,9Z,12Z)) (ACOADAGAT1819Z1819Z1835Z9Z12Z)
   1,2-Diacyl-sn-glycerol (1,2-di-(9Z)-octadecenoyl, 18:1(9Z)/18:1(9Z)) + Pinolenyl-coa -> CoA + Triacylglycerol (18:1(9Z)/18:1(9Z)/18:3(5Z,9Z,12Z))  (cytosol)
   Genes: H311_03137-t26_1-p1

28. Long-chain acyl-CoA synthetase (18:1(9Z)) (FACOAL181_1)
   ATP + CoA + Octadecenoate (18:1(9Z)) -> AMP + (9Z)-octadecenoyl-coa + Diphosphate  (cytosol)
   Genes: H311_03069-t26_1-p1

29. Acyl-CoA: diacylglycerol acyltransferase (18:1(9Z)) (ACOADAGAT16018111Z1819Z)
   1,2-Diacyl-sn-glycerol (1-hexadecanoyl,2-(11Z)-octadecenoyl, 16:0/18:1(11Z)) + (9Z)-octadecenoyl-coa -> CoA + Triacylglycerol (16:0/18:1(11Z)/18:1(9Z))  (cytosol)
   Genes: H311_03137-t26_1-p1

30. Acyl-CoA: diacylglycerol acyltransferase (18:1(9Z)) (ACOADAGAT18111Z1819Z1819Z)
   1,2-Diacyl-sn-glycerol (1-(11Z)-octadecenoyl,2-(9Z)-octadecenoyl, 18:1(11Z)/18:1(9Z)) + (9Z)-octadecenoyl-coa -> CoA + Triacylglycerol (18:1(11Z)/18:1(9Z)/18:1(9Z))  (cytosol)
   Genes: H311_03137-t26_1-p1

31. Acyl-CoA: diacylglycerol acyltransferase (18:1(9Z)) (ACOADAGAT1819Z1819Z1819Z)
   1,2-Diacyl-sn-glycerol (1,2-di-(9Z)-octadecenoyl, 18:1(9Z)/18:1(9Z)) + (9Z)-octadecenoyl-coa -> CoA + Triacylglycerol (18:1(9Z)/18:1(9Z)/18:1(9Z))  (cytosol)
   Genes: H311_03137-t26_1-p1

32. Acyl-CoA: diacylglycerol acyltransferase (18:1(9Z)) (ACOADAGAT1601819Z1819Z)
   1,2-Diacyl-sn-glycerol (1-hexadecanoyl,2-(9Z)-octadecenoyl, 16:0/18:1(9Z)) + (9Z)-octadecenoyl-coa -> CoA + Triacylglycerol (16:0/18:1(9Z)/18:1(9Z))  (cytosol)
   Genes: H311_03137-t26_1-p1

33. Acyl-CoA: diacylglycerol acyltransferase (18:1(9Z)) (ACOADAGAT1819Z18111Z1819Z)
   1,2-Diacyl-sn-glycerol (1-(9Z)-octadecenoyl,2-(11Z)-octadecenoyl, 18:1(9Z)/18:1(11Z)) + (9Z)-octadecenoyl-coa -> CoA + Triacylglycerol (18:1(9Z)/18:1(11Z)/18:1(9Z))  (cytosol)
   Genes: H311_03137-t26_1-p1

34. Acyl-CoA: diacylglycerol acyltransferase (18:1(9Z)) (ACOADAGAT1801819Z1819Z)
   1,2-Diacyl-sn-glycerol (1-octadecanoyl,2-(9Z)-octadecenoyl, 18:0/18:1(9Z)) + (9Z)-octadecenoyl-coa -> CoA + Triacylglycerol (18:0/18:1(9Z)/18:1(9Z))  (cytosol)
   Genes: H311_03137-t26_1-p1

35. Acyl-CoA: diacylglycerol acyltransferase (18:1(9Z)) (ACOADAGAT18111Z18111Z1819Z)
   1,2-Diacyl-sn-glycerol (1,2-di-(11Z)-octadecenoyl, 18:1(11Z)/18:1(11Z)) + (9Z)-octadecenoyl-coa -> CoA + Triacylglycerol (18:1(11Z)/18:1(11Z)/18:1(9Z))  (cytosol)
   Genes: H311_03137-t26_1-p1

36. Glycerol-3-phosphate: acyl-coa acyltransferase (18:1(9Z)) (G3PAT1819Z)
   Glycerol 3-phosphate + (9Z)-octadecenoyl-coa -> 1-octadec-9-enoyl-sn-glycerol 3-phosphate + CoA  (cytosol)
   Genes: H311_04755-t26_1-p1

37. Acyl-CoA: diacylglycerol acyltransferase (16:0) (ACOADAGAT16018111Z160)
   1,2-Diacyl-sn-glycerol (1-hexadecanoyl,2-(11Z)-octadecenoyl, 16:0/18:1(11Z)) + Palmitoyl-CoA (n-C16:0CoA) -> CoA + Triacylglycerol (16:0/18:1(11Z)/16:0)  (cytosol)
   Genes: H311_03137-t26_1-p1

38. Acyl-CoA: diacylglycerol acyltransferase (16:0) (ACOADAGAT1601819Z160)
   1,2-Diacyl-sn-glycerol (1-hexadecanoyl,2-(9Z)-octadecenoyl, 16:0/18:1(9Z)) + Palmitoyl-CoA (n-C16:0CoA) -> CoA + Triacylglycerol (16:0/18:1(9Z)/16:0)  (cytosol)
   Genes: H311_03137-t26_1-p1

39. Acyl-CoA: diacylglycerol acyltransferase (18:3(5Z,9Z,12Z)) (ACOADAGAT18111Z18111Z1835Z9Z12Z)
   1,2-Diacyl-sn-glycerol (1,2-di-(11Z)-octadecenoyl, 18:1(11Z)/18:1(11Z)) + Pinolenyl-coa -> CoA + Triacylglycerol (18:1(11Z)/18:1(11Z)/18:3(5Z,9Z,12Z))  (cytosol)
   Genes: H311_03137-t26_1-p1

40. Acyl-CoA: diacylglycerol acyltransferase (16:0) (ACOADAGAT1819Z18111Z160)
   1,2-Diacyl-sn-glycerol (1-(9Z)-octadecenoyl,2-(11Z)-octadecenoyl, 18:1(9Z)/18:1(11Z)) + Palmitoyl-CoA (n-C16:0CoA) -> CoA + Triacylglycerol (18:1(9Z)/18:1(11Z)/16:0)  (cytosol)
   Genes: H311_03137-t26_1-p1

41. Acyl-CoA: diacylglycerol acyltransferase (16:0) (ACOADAGAT1819Z1819Z160)
   1,2-Diacyl-sn-glycerol (1,2-di-(9Z)-octadecenoyl, 18:1(9Z)/18:1(9Z)) + Palmitoyl-CoA (n-C16:0CoA) -> CoA + Triacylglycerol (18:1(9Z)/18:1(9Z)/16:0)  (cytosol)
   Genes: H311_03137-t26_1-p1

42. Acyl-CoA: diacylglycerol acyltransferase (18:4(5Z,9Z,12Z,15Z)) (ACOADAGAT1819Z1819Z1845Z9Z12Z15Z)
   1,2-Diacyl-sn-glycerol (1,2-di-(9Z)-octadecenoyl, 18:1(9Z)/18:1(9Z)) + Coniferonyl-coa -> CoA + Triacylglycerol (18:1(9Z)/18:1(9Z)/18:4(5Z,9Z,12Z,15Z))  (cytosol)
   Genes: H311_03137-t26_1-p1

43. Long-chain acyl-CoA synthetase (18:0) (FACOAL180_1)
   ATP + CoA + Octadecanoate (n-C18:0) -> AMP + Octadecanoyl-coa + Diphosphate  (cytosol)
   Genes: H311_03069-t26_1-p1

44. Acyl-CoA: diacylglycerol acyltransferase (18:0) (ACOADAGAT16018111Z180)
   1,2-Diacyl-sn-glycerol (1-hexadecanoyl,2-(11Z)-octadecenoyl, 16:0/18:1(11Z)) + Octadecanoyl-coa -> CoA + Triacylglycerol (16:0/18:1(11Z)/18:0)  (cytosol)
   Genes: H311_03137-t26_1-p1

45. Acyl-CoA: diacylglycerol acyltransferase (18:0) (ACOADAGAT1601819Z180)
   1,2-Diacyl-sn-glycerol (1-hexadecanoyl,2-(9Z)-octadecenoyl, 16:0/18:1(9Z)) + Octadecanoyl-coa -> CoA + Triacylglycerol (16:0/18:1(9Z)/18:0)  (cytosol)
   Genes: H311_03137-t26_1-p1

46. Glycerol-3-phosphate: acyl-coa acyltransferase (18:0) (G3PAT180_1)
   Glycerol 3-phosphate + Octadecanoyl-coa -> 1-octadecanoyl-sn-glycerol 3-phosphate + CoA  (cytosol)
   Genes: H311_04755-t26_1-p1

47. Acyl-CoA: diacylglycerol acyltransferase (18:0) (ACOADAGAT1819Z1819Z180)
   1,2-Diacyl-sn-glycerol (1,2-di-(9Z)-octadecenoyl, 18:1(9Z)/18:1(9Z)) + Octadecanoyl-coa -> CoA + Triacylglycerol (18:1(9Z)/18:1(9Z)/18:0)  (cytosol)
   Genes: H311_03137-t26_1-p1

48. Acyl-CoA: diacylglycerol acyltransferase (18:0) (ACOADAGAT18111Z18111Z180)
   1,2-Diacyl-sn-glycerol (1,2-di-(11Z)-octadecenoyl, 18:1(11Z)/18:1(11Z)) + Octadecanoyl-coa -> CoA + Triacylglycerol (18:1(11Z)/18:1(11Z)/18:0)  (cytosol)
   Genes: H311_03137-t26_1-p1

49. Acyl-CoA: diacylglycerol acyltransferase (18:0) (ACOADAGAT18111Z1819Z180)
   1,2-Diacyl-sn-glycerol (1-(11Z)-octadecenoyl,2-(9Z)-octadecenoyl, 18:1(11Z)/18:1(9Z)) + Octadecanoyl-coa -> CoA + Triacylglycerol (18:1(11Z)/18:1(9Z)/18:0)  (cytosol)
   Genes: H311_03137-t26_1-p1

50. Acyl-CoA: diacylglycerol acyltransferase (18:0) (ACOADAGAT1819Z18111Z180)
   1,2-Diacyl-sn-glycerol (1-(9Z)-octadecenoyl,2-(11Z)-octadecenoyl, 18:1(9Z)/18:1(11Z)) + Octadecanoyl-coa -> CoA + Triacylglycerol (18:1(9Z)/18:1(11Z)/18:0)  (cytosol)
   Genes: H311_03137-t26_1-p1

51. Acyl-CoA: diacylglycerol acyltransferase (18:0) (ACOADAGAT1801819Z180)
   1,2-Diacyl-sn-glycerol (1-octadecanoyl,2-(9Z)-octadecenoyl, 18:0/18:1(9Z)) + Octadecanoyl-coa -> CoA + Triacylglycerol (18:0/18:1(9Z)/18:0)  (cytosol)
   Genes: H311_03137-t26_1-p1

Genes: H311_01597-t26_1-p1, H311_03830-t26_1-p1, H311_03137-t26_1-p1, H311_03069-t26_1-p1, H311_04755-t26_1-p1